Pathway: Biosynthesis of secondary metabolites - Thiomicrospira cyclica (part 2 of 2)
KEGG pathway tcy01110
Organism: Thiomicrospira cyclica (Prokaryotes > Bacteria > other Gammaproteobacteria > Thiomicrospira)
Genes are placed on KEGG's reference pathway by orthology. The organism may not use every step.

## Further reactions
- D-Mannose 6-phosphate <=> D-Mannose 1-phosphate (R01818, EC 5.4.2.8). Catalysed by phosphomannomutase / phosphoglucomutase: Thicy_0652.
- Anthraniloyl-CoA <=> 2-Methylquinolin-4-ol. Anthraniloyl-CoA + 2 Malonyl-CoA <=> 2-Methylquinolin-4-ol + 3 CO2 + 3 CoA (R12049, EC 2.3.1.-). Catalysed by acyl carrier protein: Thicy_1142.
- Indoleglycerol phosphate <=> Indole. Indoleglycerol phosphate <=> Indole + D-Glyceraldehyde 3-phosphate (R02340, EC 4.2.1.20). Catalysed by tryptophan synthase alpha chain: Thicy_0624; tryptophan synthase beta chain: Thicy_0623.
- L-Methionine <=> S-Adenosyl-L-methionine. Orthophosphate + Diphosphate + S-Adenosyl-L-methionine <=> ATP + L-Methionine + H2O (R00177, EC 2.5.1.6). Catalysed by S-adenosylmethionine synthetase: Thicy_1332.
- Acetyl-CoA + Oxaloacetate <=> Citrate. Citrate + CoA <=> Acetyl-CoA + H2O + Oxaloacetate (R00351, EC 2.3.3.1, 2.3.3.5). Catalysed by citrate synthase: Thicy_0177.
- Citrate <=> cis-Aconitate. Citrate <=> cis-Aconitate + H2O (R01325, EC 4.2.1.3). Catalysed by aconitate hydratase 2 / 2-methylisocitrate dehydratase: Thicy_0664.
- cis-Aconitate <=> Isocitrate. Isocitrate <=> cis-Aconitate + H2O (R01900, EC 4.2.1.3). Catalysed by aconitate hydratase 2 / 2-methylisocitrate dehydratase: Thicy_0664.
- L-Serine <=> O-Acetyl-L-serine. L-Serine + Acetyl-CoA <=> O-Acetyl-L-serine + CoA (R00586, EC 2.3.1.30). Catalysed by serine O-acetyltransferase: Thicy_0231.
- delta-Carotene <=> alpha-Carotene (R06962, EC 5.5.1.19). Catalysed by lycopene beta-cyclase: Thicy_1505.
- Chorismate <=> Prephenate (R01715, EC 5.4.99.5). Catalysed by chorismate mutase / prephenate dehydratase: Thicy_0818.
- Prephenate <=> Phenylpyruvate. Prephenate <=> Phenylpyruvate + H2O + CO2 (R01373, EC 4.2.1.51). Catalysed by chorismate mutase / prephenate dehydratase: Thicy_0818.
- Phenylpyruvate <=> L-Phenylalanine. L-Phenylalanine + 2-Oxoglutarate <=> Phenylpyruvate + L-Glutamate (R00694, EC 2.6.1.1, 2.6.1.9). Catalysed by aspartate aminotransferase: Thicy_1437; histidinol-phosphate aminotransferase: Thicy_0480, Thicy_0817.
- L-Arogenate <=> L-Phenylalanine. L-Arogenate <=> L-Phenylalanine + H2O + CO2 (R00691, EC 4.2.1.51). Catalysed by chorismate mutase / prephenate dehydratase: Thicy_0818.
- L-Glutamate + L-Cysteine => gamma-L-Glutamyl-L-cysteine. ATP + L-Glutamate + L-Cysteine <=> ADP + Orthophosphate + gamma-L-Glutamyl-L-cysteine (R00894, EC 6.3.2.2). Catalysed by glutamate---cysteine ligase: Thicy_1338.
- trans,trans-Farnesyl diphosphate <=> di-trans,poly-cis-Undecaprenyl diphosphate. trans,trans-Farnesyl diphosphate + 8 Isopentenyl diphosphate <=> di-trans,poly-cis-Undecaprenyl diphosphate + 8 Diphosphate (R06447, EC 2.5.1.31). Catalysed by undecaprenyl diphosphate synthase: Thicy_0967.
- trans,trans-Farnesyl diphosphate <=> all-trans-Octaprenyl diphosphate. trans,trans-Farnesyl diphosphate + 5 Isopentenyl diphosphate <=> all-trans-Octaprenyl diphosphate + 5 Diphosphate (R09248, EC 2.5.1.90). Catalysed by octaprenyl-diphosphate synthase: Thicy_0165.
- S-Farnesyl protein <=> Protein C-terminal S-farnesyl-L-cysteine. S-Farnesyl protein + H2O <=> Protein C-terminal S-farnesyl-L-cysteine + Peptide (R09845, EC 3.4.24.84). Catalysed by STE24 endopeptidase: Thicy_0247.
- Acyl-carrier protein + Malonyl-CoA <=> Malonyl-[acyl-carrier protein]. Malonyl-CoA + Acyl-carrier protein <=> CoA + Malonyl-[acyl-carrier protein] (R01626, EC 2.3.1.39). Catalysed by [acyl-carrier-protein] S-malonyltransferase: Thicy_1144.
- Acetyl-CoA <=> Malonyl-CoA. ATP + Acetyl-CoA + HCO3- <=> ADP + Orthophosphate + Malonyl-CoA (R00742, EC 6.4.1.2). Catalysed by acetyl-CoA carboxylase, biotin carboxylase subunit: Thicy_0395; acetyl-CoA carboxylase biotin carboxyl carrier protein: Thicy_0396.
- Acetate <=> Acetyl-CoA. ATP + Acetate + CoA <=> AMP + Diphosphate + Acetyl-CoA (R00235, EC 6.2.1.1). Catalysed by acetyl-CoA synthetase: Thicy_0872.
- Malonyl-CoA <=> Dodecanoyl-[acyl-carrier protein]. Malonyl-CoA + Acetyl-CoA <=> Dodecanoyl-[acyl-carrier protein] (R11671). Catalysed by 3-oxoacyl-[acyl-carrier protein] reductase: Thicy_1143; enoyl-[acyl-carrier protein] reductase I: Thicy_0857; [acyl-carrier-protein] S-malonyltransferase: Thicy_1144.
- L-Aspartate <=> Oxaloacetate. L-Aspartate + 2-Oxoglutarate <=> Oxaloacetate + L-Glutamate (R00355, EC 2.6.1.1). Catalysed by aspartate aminotransferase: Thicy_1437.
- Pyruvate <=> Phosphoenolpyruvate. ATP + Pyruvate + H2O <=> AMP + Phosphoenolpyruvate + Orthophosphate (R00199, EC 2.7.9.2). Catalysed by pyruvate, water dikinase: Thicy_1283.
- Pyruvate <=> Phosphoenolpyruvate. ATP + Pyruvate <=> ADP + Phosphoenolpyruvate (R00200, EC 2.7.1.40). Catalysed by pyruvate kinase: Thicy_0091.
- Pyruvate <=> Acetyl-CoA. Pyruvate + CoA + NAD+ <=> Acetyl-CoA + CO2 + NADH + H+ (R00209, EC 1.2.1.104). Catalysed by pyruvate dehydrogenase E1 component: Thicy_0699; dihydrolipoyl dehydrogenase: Thicy_0701, Thicy_1236; pyruvate dehydrogenase E2 component (dihydrolipoyllysine-residue acetyltransferase): Thicy_0700.
- Sinapyl alcohol <=> Syringyl lignin (R03919, EC 1.11.1.21). Catalysed by catalase-peroxidase: Thicy_0354.
- L-Tyrosine <=> 3-(4-Hydroxyphenyl)pyruvate. L-Tyrosine + 2-Oxoglutarate <=> 3-(4-Hydroxyphenyl)pyruvate + L-Glutamate (R00734, EC 2.6.1.1, 2.6.1.9). Catalysed by aspartate aminotransferase: Thicy_1437; histidinol-phosphate aminotransferase: Thicy_0480, Thicy_0817.
- Coniferyl alcohol <=> Guaiacyl lignin (R02596, EC 1.11.1.21). Catalysed by catalase-peroxidase: Thicy_0354.
- 4-Coumaryl alcohol <=> p-Hydroxyphenyl lignin (R04007, EC 1.11.1.21). Catalysed by catalase-peroxidase: Thicy_0354.
- all-trans-Neurosporene <=> beta-Zeacarotene (R04801, EC 5.5.1.19). Catalysed by lycopene beta-cyclase: Thicy_1505.
- Dimethylallyl diphosphate <=> tRNA containing 6-isopentenyladenosine. Dimethylallyl diphosphate + tRNA adenine <=> Diphosphate + tRNA containing 6-isopentenyladenosine (R01122, EC 2.5.1.75). Catalysed by tRNA dimethylallyltransferase: Thicy_0510.
- 2-Oxoglutarate <=> Succinyl-CoA. 2-Oxoglutarate + CoA + NAD+ <=> Succinyl-CoA + CO2 + NADH + H+ (R08549, EC 1.2.1.105). Catalysed by dihydrolipoyl dehydrogenase: Thicy_0701, Thicy_1236.
- L-Glutamate <=> 2-Oxoglutarate. 2 L-Glutamate + NADP+ <=> L-Glutamine + 2-Oxoglutarate + NADPH + H+ (R00114, EC 1.4.1.13). Catalysed by glutamate synthase (NADPH) large chain: Thicy_0253; glutamate synthase (NADPH) small chain: Thicy_0252.
- L-Glutamate <=> L-Glutamyl 5-phosphate. ATP + L-Glutamate <=> ADP + L-Glutamyl 5-phosphate (R00239, EC 2.7.2.11). Catalysed by glutamate 5-kinase: Thicy_0169.
- L-Glutamate <=> N-Acetyl-L-glutamate. Acetyl-CoA + L-Glutamate <=> CoA + N-Acetyl-L-glutamate (R00259, EC 2.3.1.1). Catalysed by glutamate N-acetyltransferase / amino-acid N-acetyltransferase: Thicy_0206; amino-acid N-acetyltransferase: Thicy_0213.
- N-Acetyl-L-glutamate <=> N-Acetyl-L-glutamate 5-phosphate. ATP + N-Acetyl-L-glutamate <=> ADP + N-Acetyl-L-glutamate 5-phosphate (R02649, EC 2.7.2.8). Catalysed by acetylglutamate kinase: Thicy_0275.
- L-Glutamate + L-Aspartate 4-semialdehyde <=> 2-Oxoglutarate + L-2,4-Diaminobutanoate (R06977, EC 2.6.1.76). Catalysed by diaminobutyrate-2-oxoglutarate transaminase: Thicy_0609.
- Uroporphyrinogen I <=> Coproporphyrinogen I. Uroporphyrinogen I <=> Coproporphyrinogen I + 4 CO2 (R04972, EC 4.1.1.37). Catalysed by uroporphyrinogen decarboxylase: Thicy_1582.
- 3-Phospho-D-glycerate <=> 3-Phospho-D-glyceroyl phosphate. ATP + 3-Phospho-D-glycerate <=> ADP + 3-Phospho-D-glyceroyl phosphate (R01512, EC 2.7.2.3). Catalysed by phosphoglycerate kinase: Thicy_0090.
- 3-Phospho-D-glycerate <=> 3-Phosphonooxypyruvate. 3-Phospho-D-glycerate + NAD+ <=> 3-Phosphonooxypyruvate + NADH + H+ (R01513, EC 1.1.1.95). Catalysed by D-3-phosphoglycerate dehydrogenase / 2-oxoglutarate reductase: Thicy_1298.
- L-Serine <=> Pyruvate. L-Serine <=> Pyruvate + Ammonia (R00220, EC 4.3.1.19). Catalysed by threonine dehydratase: Thicy_1069.
- L-Serine <=> O-Phospho-L-serine. O-Phospho-L-serine + H2O <=> L-Serine + Orthophosphate (R00582, EC 3.1.3.3). Catalysed by phosphoserine phosphatase: Thicy_0450.
- O-Phospho-L-serine <=> 3-Phosphonooxypyruvate. O-Phospho-L-serine + 2-Oxoglutarate <=> 3-Phosphonooxypyruvate + L-Glutamate (R04173, EC 2.6.1.52). Catalysed by phosphoserine aminotransferase: Thicy_0819.
- L-Cystathionine <=> L-Homocysteine. L-Cystathionine + H2O <=> L-Homocysteine + Ammonia + Pyruvate (R01286, EC 4.4.1.13). Catalysed by cysteine-S-conjugate beta-lyase: Thicy_0018.
- L-Homocysteine <=> L-Methionine. 5-Methyltetrahydrofolate + L-Homocysteine <=> Tetrahydrofolate + L-Methionine (R00946, EC 2.1.1.13). Catalysed by 5-methyltetrahydrofolate--homocysteine methyltransferase: Thicy_0037.
- 2-(2'-Methylthio)ethylmalic acid <=> 3-(2'-Methylthio)ethylmalic acid (R08620, EC 4.2.1.170). Catalysed by 3-isopropylmalate/(R)-2-methylmalate dehydratase large subunit: Thicy_0616.
- 2-Oxo-5-methylthiopentanoic acid <=> Homomethionine. 2-Oxo-5-methylthiopentanoic acid + L-Amino acid <=> Homomethionine + 2-Oxo acid (R08622, EC 2.6.1.-). Catalysed by branched-chain amino acid aminotransferase: Thicy_1306.
- L-Homocysteine <=> L-Methionine. 5-Methyltetrahydropteroyltri-L-glutamate + L-Homocysteine <=> Tetrahydropteroyltri-L-glutamate + L-Methionine (R04405, EC 2.1.1.14). Catalysed by 5-methyltetrahydropteroyltriglutamate--homocysteine methyltransferase: Thicy_0387.
- D-Glycerate <=> 2-Phospho-D-glycerate. D-Glycerate + ATP <=> 2-Phospho-D-glycerate + ADP (R08572, EC 2.7.1.165). Catalysed by glycerate 2-kinase: Thicy_1574.
- 2-Phospho-D-glycerate <=> Phosphoenolpyruvate. 2-Phospho-D-glycerate <=> Phosphoenolpyruvate + H2O (R00658, EC 4.2.1.11). Catalysed by enolase 1/2/3: Thicy_0711.
- 2-Phospho-D-glycerate <=> 3-Phospho-D-glycerate (R01518, EC 5.4.2.12). Catalysed by 2,3-bisphosphoglycerate-independent phosphoglycerate mutase: Thicy_0255.
- Ammonia <=> L-Glutamine. L-Glutamine + H2O <=> L-Glutamate + Ammonia (R00256, EC 6.3.5.5). Catalysed by carbamoyl-phosphate synthase large subunit: Thicy_1053; carbamoyl-phosphate synthase small subunit: Thicy_1054.
- L-Proline <=> (S)-1-Pyrroline-5-carboxylate. L-Proline + NAD+ <=> (S)-1-Pyrroline-5-carboxylate + NADH + H+ (R01248, EC 1.5.1.2). Catalysed by pyrroline-5-carboxylate reductase: Thicy_0336.
- L-Proline <=> (S)-1-Pyrroline-5-carboxylate. L-Proline + NADP+ <=> (S)-1-Pyrroline-5-carboxylate + NADPH + H+ (R01251, EC 1.5.1.2). Catalysed by pyrroline-5-carboxylate reductase: Thicy_0336.
- CDP-diacylglycerol <=> Phosphatidylserine. CDP-diacylglycerol + L-Serine <=> CMP + Phosphatidylserine (R01800, EC 2.7.8.8). Catalysed by CDP-diacylglycerol---serine O-phosphatidyltransferase: Thicy_0225.
- Phosphatidylserine <=> Phosphatidylethanolamine. Phosphatidylserine <=> Phosphatidylethanolamine + CO2 (R02055, EC 4.1.1.65). Catalysed by phosphatidylserine decarboxylase: Thicy_0675.
- Phosphatidate <=> CDP-diacylglycerol. CTP + Phosphatidate <=> Diphosphate + CDP-diacylglycerol (R01799, EC 2.7.7.41). Catalysed by phosphatidate cytidylyltransferase: Thicy_0966.
- Phosphatidate <=> 1-Acyl-sn-glycerol 3-phosphate. Phosphatidate + CoA <=> 1-Acyl-sn-glycerol 3-phosphate + Acyl-CoA (R02241, EC 2.3.1.51). Catalysed by 1-acyl-sn-glycerol-3-phosphate acyltransferase: Thicy_1184.
- ADP <=> ATP. ATP + NDP <=> ADP + Nucleoside triphosphate (R00331, EC 2.7.4.6). Catalysed by nucleoside-diphosphate kinase: Thicy_0234.
- L-Glutamate 5-semialdehyde <=> L-Glutamyl 5-phosphate. L-Glutamate 5-semialdehyde + Orthophosphate + NADP+ <=> L-Glutamyl 5-phosphate + NADPH + H+ (R03313, EC 1.2.1.41). Catalysed by glutamate-5-semialdehyde dehydrogenase: Thicy_1383.
- N-Acetyl-L-glutamate 5-semialdehyde <=> N-Acetyl-L-glutamate 5-phosphate. N-Acetyl-L-glutamate 5-semialdehyde + Orthophosphate + NADP+ <=> N-Acetyl-L-glutamate 5-phosphate + NADPH + H+ (R03443, EC 1.2.1.38). Catalysed by N-acetyl-gamma-glutamyl-phosphate reductase: Thicy_0175.
- S-Adenosylmethioninamine + Putrescine <=> Spermidine. S-Adenosylmethioninamine + Putrescine <=> 5'-Methylthioadenosine + Spermidine (R01920, EC 2.5.1.16). Catalysed by spermidine synthase: Thicy_0106.
- sn-Glycerol 3-phosphate <=> Glycerone phosphate. sn-Glycerol 3-phosphate + NAD+ <=> Glycerone phosphate + NADH + H+ (R00842, EC 1.1.1.94). Catalysed by glycerol-3-phosphate dehydrogenase (NAD(P)+): Thicy_0259.
- sn-Glycerol 3-phosphate <=> Glycerone phosphate. sn-Glycerol 3-phosphate + NADP+ <=> Glycerone phosphate + NADPH + H+ (R00844, EC 1.1.1.94). Catalysed by glycerol-3-phosphate dehydrogenase (NAD(P)+): Thicy_0259.
- sn-Glycerol 3-phosphate <=> 1-Acyl-sn-glycerol 3-phosphate. Acyl phosphate + sn-Glycerol 3-phosphate <=> 1-Acyl-sn-glycerol 3-phosphate + Orthophosphate (R12241, EC 2.3.1.275). Catalysed by acyl phosphate:glycerol-3-phosphate acyltransferase: Thicy_1362.
- D-Ribulose 5-phosphate <=> D-Xylulose 5-phosphate (R01529, EC 5.1.3.1). Catalysed by ribulose-phosphate 3-epimerase: Thicy_0098.
- 2-Polyprenyl-6-methoxyphenol <=> 2-Polyprenyl-6-methoxy-1,4-benzoquinone. 2-Polyprenyl-6-methoxyphenol + Oxygen <=> 2-Polyprenyl-6-methoxy-1,4-benzoquinone + H2O (R08773, EC 1.14.13.-). Catalysed by 2-octaprenyl-6-methoxyphenol hydroxylase: Thicy_1157.
- 2-Polyprenyl-6-methoxy-1,4-benzoquinone <=> 2-Polyprenyl-3-methyl-6-methoxy-1,4-benzoquinone. 2-Polyprenyl-6-methoxy-1,4-benzoquinone + S-Adenosyl-L-methionine <=> 2-Polyprenyl-3-methyl-6-methoxy-1,4-benzoquinone + S-Adenosyl-L-homocysteine (R08774). Catalysed by demethylmenaquinone methyltransferase / 2-methoxy-6-polyprenyl-1,4-benzoquinol methylase: Thicy_0365.
- D-Fructose 6-phosphate <=> D-Fructose 1,6-bisphosphate. ATP + D-Fructose 6-phosphate <=> ADP + D-Fructose 1,6-bisphosphate (R00756, EC 2.7.1.11). Catalysed by ATP-dependent phosphofructokinase / diphosphate-dependent phosphofructokinase: Thicy_0357.
- D-Fructose 1,6-bisphosphate <=> Glycerone phosphate + D-Glyceraldehyde 3-phosphate (R01068, EC 4.1.2.13). Catalysed by fructose-bisphosphate aldolase, class II: Thicy_0092.
- D-Glyceraldehyde 3-phosphate <=> Glycerone phosphate (R01015, EC 5.3.1.1). Catalysed by triosephosphate isomerase (TIM): Thicy_0635.
- D-Glyceraldehyde 3-phosphate <=> 3-Phospho-D-glyceroyl phosphate. D-Glyceraldehyde 3-phosphate + Orthophosphate + NAD+ <=> 3-Phospho-D-glyceroyl phosphate + NADH + H+ (R01061, EC 1.2.1.12). Catalysed by glyceraldehyde 3-phosphate dehydrogenase (phosphorylating): Thicy_0089.
- D-Glyceraldehyde 3-phosphate + D-Fructose 6-phosphate <=> D-Erythrose 4-phosphate + D-Xylulose 5-phosphate. D-Fructose 6-phosphate + D-Glyceraldehyde 3-phosphate <=> D-Erythrose 4-phosphate + D-Xylulose 5-phosphate (R01067, EC 2.2.1.1). Catalysed by transketolase: Thicy_0088.
- D-Glyceraldehyde 3-phosphate + Sedoheptulose 7-phosphate <=> D-Xylulose 5-phosphate + D-Ribose 5-phosphate. Sedoheptulose 7-phosphate + D-Glyceraldehyde 3-phosphate <=> D-Ribose 5-phosphate + D-Xylulose 5-phosphate (R01641, EC 2.2.1.1). Catalysed by transketolase: Thicy_0088.
- D-Ribose 5-phosphate <=> 5-Phospho-alpha-D-ribose 1-diphosphate. ATP + D-Ribose 5-phosphate <=> AMP + 5-Phospho-alpha-D-ribose 1-diphosphate (R01049, EC 2.7.6.1). Catalysed by ribose-phosphate pyrophosphokinase: Thicy_1378.
- D-Fructose 6-phosphate <=> D-Fructose 1,6-bisphosphate. D-Fructose 1,6-bisphosphate + H2O <=> D-Fructose 6-phosphate + Orthophosphate (R00762, EC 3.1.3.11). Catalysed by fructose-1,6-bisphosphatase I: Thicy_1238.
- D-Fructose 6-phosphate <=> D-Fructose 1,6-bisphosphate. Diphosphate + D-Fructose 6-phosphate <=> Orthophosphate + D-Fructose 1,6-bisphosphate (R00764, EC 2.7.1.90). Catalysed by ATP-dependent phosphofructokinase / diphosphate-dependent phosphofructokinase: Thicy_0357.
- 2-Oxoadipate <=> Glutaryl-CoA. 2-Oxoadipate + CoA + NAD+ <=> Glutaryl-CoA + CO2 + NADH + H+ (R01933, EC 1.2.1.-). Catalysed by dihydrolipoyl dehydrogenase: Thicy_0701, Thicy_1236.
- Indole <=> L-Tryptophan. L-Serine + Indole <=> L-Tryptophan + H2O (R00674, EC 4.2.1.20). Catalysed by tryptophan synthase alpha chain: Thicy_0624; tryptophan synthase beta chain: Thicy_0623.
- S-Adenosyl-L-methionine <=> S-Adenosylmethioninamine. S-Adenosyl-L-methionine + H+ <=> S-Adenosylmethioninamine + CO2 (R00178, EC 4.1.1.50). Catalysed by S-adenosylmethionine decarboxylase: Thicy_0105.
- L-Arginine <=> Agmatine. L-Arginine <=> Agmatine + CO2 (R00566, EC 4.1.1.19). Catalysed by arginine decarboxylase: Thicy_1450.
- Prephenate <=> 3-(4-Hydroxyphenyl)pyruvate. Prephenate + NAD+ <=> 3-(4-Hydroxyphenyl)pyruvate + CO2 + NADH + H+ (R01728, EC 1.3.1.12). Catalysed by prephenate dehydrogenase: Thicy_0816.
- Isocitrate <=> Oxalosuccinate. Isocitrate + NADP+ <=> Oxalosuccinate + NADPH + H+ (R01899, EC 1.1.1.42). Catalysed by isocitrate dehydrogenase: Thicy_0053.
- Oxalosuccinate <=> 2-Oxoglutarate. Oxalosuccinate <=> 2-Oxoglutarate + CO2 (R00268, EC 1.1.1.42). Catalysed by isocitrate dehydrogenase: Thicy_0053.
- (S)-Malate <=> Fumarate. (S)-Malate <=> Fumarate + H2O (R01082, EC 4.2.1.2). Catalysed by fumarate hydratase, class II: Thicy_1047.
- D-Glucose 1-phosphate <=> alpha-D-Glucose 6-phosphate (R00959, EC 5.4.2.2). Catalysed by phosphoglucomutase: Thicy_0054; phosphomannomutase / phosphoglucomutase: Thicy_0652.
- alpha-D-Glucose 6-phosphate <=> beta-D-Glucose 6-phosphate (R02739, EC 5.1.3.15, 5.3.1.9). Catalysed by glucose-6-phosphate 1-epimerase: Thicy_0079; glucose-6-phosphate isomerase: Thicy_0223.
- beta-D-Glucose 6-phosphate <=> D-Glucono-1,5-lactone 6-phosphate. beta-D-Glucose 6-phosphate + NADP+ <=> D-Glucono-1,5-lactone 6-phosphate + NADPH + H+ (R02736, EC 1.1.1.363, 1.1.1.49). Catalysed by glucose-6-phosphate 1-dehydrogenase: Thicy_0754.
- D-Glucono-1,5-lactone 6-phosphate <=> 6-Phospho-D-gluconate. D-Glucono-1,5-lactone 6-phosphate + H2O <=> 6-Phospho-D-gluconate (R02035, EC 3.1.1.31). Catalysed by 6-phosphogluconolactonase: Thicy_0755.
- 6-Phospho-D-gluconate <=> D-Ribulose 5-phosphate. 6-Phospho-D-gluconate + NADP+ <=> D-Ribulose 5-phosphate + CO2 + NADPH + H+ (R01528, EC 1.1.1.44). Catalysed by 6-phosphogluconate dehydrogenase: Thicy_0753.
- 6-Phospho-D-gluconate <=> D-Ribulose 5-phosphate. 6-Phospho-D-gluconate + NAD+ <=> D-Ribulose 5-phosphate + CO2 + NADH + H+ (R10221, EC 1.1.1.343). Catalysed by 6-phosphogluconate dehydrogenase: Thicy_0753.
- beta-D-Glucose 6-phosphate <=> D-Glucono-1,5-lactone 6-phosphate. beta-D-Glucose 6-phosphate + NAD+ <=> D-Glucono-1,5-lactone 6-phosphate + NADH + H+ (R10907, EC 1.1.1.363). Catalysed by glucose-6-phosphate 1-dehydrogenase: Thicy_0754.
- alpha-D-Glucose 6-phosphate <=> beta-D-Fructose 6-phosphate (R02740, EC 5.3.1.9). Catalysed by glucose-6-phosphate isomerase: Thicy_0223.
- alpha-D-Glucose 6-phosphate <=> D-Fructose 6-phosphate (R13199, EC 5.3.1.9). Catalysed by glucose-6-phosphate isomerase: Thicy_0223.
- D-Glucose 1-phosphate <=> D-Glucose 6-phosphate (R08639, EC 5.4.2.2). Catalysed by phosphoglucomutase: Thicy_0054; phosphomannomutase / phosphoglucomutase: Thicy_0652.
- D-Glucose 6-phosphate <=> D-Glucose. ATP + D-Glucose <=> ADP + D-Glucose 6-phosphate (R00299, EC 2.7.1.2). Catalysed by glucokinase: Thicy_1318.
- D-Glucose 6-phosphate <=> D-Fructose 6-phosphate (R00771, EC 5.3.1.9). Catalysed by glucose-6-phosphate isomerase: Thicy_0223.
- 1D-myo-Inositol 3-phosphate <=> myo-Inositol. 1D-myo-Inositol 3-phosphate + H2O <=> myo-Inositol + Orthophosphate (R01187, EC 3.1.3.25). Catalysed by myo-inositol-1(or 4)-monophosphatase: Thicy_0229, Thicy_0486.
- Starch <=> D-Glucose 1-phosphate. Starch + Orthophosphate <=> Amylose + D-Glucose 1-phosphate (R02111, EC 2.4.1.1). Catalysed by glycogen phosphorylase: Thicy_1312; 4-alpha-glucanotransferase: Thicy_1315.
- L-Homoserine <=> O-Succinyl-L-homoserine. Succinyl-CoA + L-Homoserine <=> CoA + O-Succinyl-L-homoserine (R01777, EC 2.3.1.46). Catalysed by homoserine O-acetyltransferase/O-succinyltransferase: Thicy_0334.
- Succinate <=> Succinyl-CoA. ATP + Succinate + CoA <=> ADP + Orthophosphate + Succinyl-CoA (R00405, EC 6.2.1.5). Catalysed by succinyl-CoA synthetase alpha subunit: Thicy_1126; succinyl-CoA synthetase beta subunit: Thicy_1127.
- Succinate <=> Fumarate. Quinone + Succinate <=> Hydroquinone + Fumarate (R02164, EC 1.3.5.1). Catalysed by succinate dehydrogenase flavoprotein subunit: Thicy_0877; succinate dehydrogenase iron-sulfur subunit: Thicy_0878; succinate dehydrogenase cytochrome b subunit: Thicy_0875; succinate dehydrogenase membrane anchor subunit: Thicy_0876.
- L-Threonine <=> 2-Oxobutanoate. L-Threonine <=> 2-Oxobutanoate + Ammonia (R00996, EC 4.3.1.19). Catalysed by threonine dehydratase: Thicy_1069.
- Fe-coproporphyrin III <=> Coproporphyrin III. Fe-coproporphyrin III + 2 H+ <=> Coproporphyrin III + Fe2+ (R11329, EC 4.99.1.9). Catalysed by protoporphyrin/coproporphyrin ferrochelatase: Thicy_1442.
- Aminofructose 6-phosphate <=> Iminoerythrose 4-phosphate. Aminofructose 6-phosphate + D-Ribose 5-phosphate <=> Iminoerythrose 4-phosphate + Sedoheptulose 7-phosphate (R06590, EC 2.2.1.1). Catalysed by transketolase: Thicy_0088.
- AMP <=> ADP. ATP + AMP <=> 2 ADP (R00127, EC 2.7.4.3). Catalysed by adenylate kinase: Thicy_0020.
- IMP <=> 1-(5'-Phosphoribosyl)-5-formamido-4-imidazolecarboxamide. IMP + H2O <=> 1-(5'-Phosphoribosyl)-5-formamido-4-imidazolecarboxamide (R01127, EC 3.5.4.10). Catalysed by phosphoribosylaminoimidazolecarboxamide formyltransferase / IMP cyclohydrolase: Thicy_0391.
- IMP <=> Xanthosine 5'-phosphate. IMP + NAD+ + H2O <=> Xanthosine 5'-phosphate + NADH + H+ (R01130, EC 1.1.1.205). Catalysed by IMP dehydrogenase: Thicy_0454.
- Xanthosine 5'-phosphate <=> Xanthosine. Xanthosine 5'-phosphate + H2O <=> Xanthosine + Orthophosphate (R02719, EC 3.1.3.5). Catalysed by 5'/3'-nucleotidase: Thicy_0714.
- Xanthosine <=> Xanthine. Xanthosine + Orthophosphate <=> Xanthine + alpha-D-Ribose 1-phosphate (R02297, EC 2.4.2.1). Catalysed by purine/pyrimidine-nucleoside phosphorylase: Thicy_0443.
- L-Asparagine <=> L-Aspartate. L-Asparagine + H2O <=> L-Aspartate + Ammonia (R00485, EC 3.5.1.1). Catalysed by L-asparaginase: Thicy_0736.
- L-Asparagine <=> L-Aspartate. ATP + L-Aspartate + L-Glutamine + H2O <=> AMP + Diphosphate + L-Asparagine + L-Glutamate (R00578, EC 6.3.5.4). Catalysed by asparagine synthase (glutamine-hydrolysing): Thicy_0210.
- 5-Phosphoribosylamine <=> 5-Phospho-alpha-D-ribose 1-diphosphate. 5-Phosphoribosylamine + Diphosphate + L-Glutamate <=> L-Glutamine + 5-Phospho-alpha-D-ribose 1-diphosphate + H2O (R01072, EC 2.4.2.14). Catalysed by amidophosphoribosyltransferase: Thicy_0628.
- L-Leucine <=> 4-Methyl-2-oxopentanoate. L-Leucine + 2-Oxoglutarate <=> 4-Methyl-2-oxopentanoate + L-Glutamate (R01090, EC 2.6.1.42). Catalysed by branched-chain amino acid aminotransferase: Thicy_1306.
- beta-D-Glucose <=> beta-D-Glucose 6-phosphate. ATP + beta-D-Glucose <=> ADP + beta-D-Glucose 6-phosphate (R01600, EC 2.7.1.2). Catalysed by glucokinase: Thicy_1318.
- Apo-[acyl-carrier protein] <=> Acyl-carrier protein. CoA + Apo-[acyl-carrier protein] <=> Adenosine 3',5'-bisphosphate + Acyl-carrier protein (R01625, EC 2.7.8.7). Catalysed by holo-[acyl-carrier protein] synthase: Thicy_0881.
- alpha-D-Glucose <=> alpha-D-Glucose 6-phosphate. ATP + alpha-D-Glucose <=> ADP + alpha-D-Glucose 6-phosphate (R01786, EC 2.7.1.2). Catalysed by glucokinase: Thicy_1318.
- N-Acetylornithine <=> N-Acetyl-L-glutamate 5-semialdehyde. N-Acetylornithine + 2-Oxoglutarate <=> N-Acetyl-L-glutamate 5-semialdehyde + L-Glutamate (R02283, EC 2.6.1.11). Catalysed by acetylornithine/N-succinyldiaminopimelate aminotransferase: Thicy_1307.
- 5-Phosphoribosylamine <=> 5'-Phosphoribosylglycinamide. ATP + 5-Phosphoribosylamine + Glycine <=> ADP + Orthophosphate + 5'-Phosphoribosylglycinamide (R04144, EC 6.3.4.13). Catalysed by phosphoribosylamine---glycine ligase: Thicy_0390.
- 5'-Phosphoribosylglycinamide <=> 5'-Phosphoribosyl-N-formylglycinamide. 10-Formyltetrahydrofolate + 5'-Phosphoribosylglycinamide <=> Tetrahydrofolate + 5'-Phosphoribosyl-N-formylglycinamide (R04325, EC 2.1.2.2). Catalysed by phosphoribosylglycinamide formyltransferase 1: Thicy_0592.
- 5'-Phosphoribosyl-N-formylglycinamide <=> 2-(Formamido)-N1-(5'-phosphoribosyl)acetamidine. ATP + 5'-Phosphoribosyl-N-formylglycinamide + L-Glutamine + H2O <=> ADP + Orthophosphate + 2-(Formamido)-N1-(5'-phosphoribosyl)acetamidine + L-Glutamate (R04463, EC 6.3.5.3). Catalysed by phosphoribosylformylglycinamidine synthase: Thicy_0834.
- 2-(Formamido)-N1-(5'-phosphoribosyl)acetamidine <=> Aminoimidazole ribotide. ATP + 2-(Formamido)-N1-(5'-phosphoribosyl)acetamidine <=> ADP + Orthophosphate + Aminoimidazole ribotide (R04208, EC 6.3.3.1). Catalysed by phosphoribosylformylglycinamidine cyclo-ligase: Thicy_0593.
- Aminoimidazole ribotide <=> 5-Carboxyamino-1-(5-phospho-D-ribosyl)imidazole. ATP + Aminoimidazole ribotide + HCO3- <=> ADP + Orthophosphate + 5-Carboxyamino-1-(5-phospho-D-ribosyl)imidazole (R07404, EC 6.3.4.18). Catalysed by 5-(carboxyamino)imidazole ribonucleotide synthase: Thicy_1329.
- 5-Carboxyamino-1-(5-phospho-D-ribosyl)imidazole <=> 1-(5-Phospho-D-ribosyl)-5-amino-4-imidazolecarboxylate (R07405, EC 5.4.99.18). Catalysed by 5-(carboxyamino)imidazole ribonucleotide mutase: Thicy_1328.
- 1-(5-Phospho-D-ribosyl)-5-amino-4-imidazolecarboxylate <=> 1-(5'-Phosphoribosyl)-5-amino-4-(N-succinocarboxamide)-imidazole. ATP + 1-(5-Phospho-D-ribosyl)-5-amino-4-imidazolecarboxylate + L-Aspartate <=> ADP + Orthophosphate + 1-(5'-Phosphoribosyl)-5-amino-4-(N-succinocarboxamide)-imidazole (R04591, EC 6.3.2.6). Catalysed by phosphoribosylaminoimidazole-succinocarboxamide synthase: Thicy_0096.
- 1-(5'-Phosphoribosyl)-5-amino-4-(N-succinocarboxamide)-imidazole <=> 1-(5'-Phosphoribosyl)-5-amino-4-imidazolecarboxamide. 1-(5'-Phosphoribosyl)-5-amino-4-(N-succinocarboxamide)-imidazole <=> Fumarate + 1-(5'-Phosphoribosyl)-5-amino-4-imidazolecarboxamide (R04559, EC 4.3.2.2). Catalysed by adenylosuccinate lyase: Thicy_0663.
- 1-(5'-Phosphoribosyl)-5-amino-4-imidazolecarboxamide <=> 1-(5'-Phosphoribosyl)-5-formamido-4-imidazolecarboxamide. 10-Formyltetrahydrofolate + 1-(5'-Phosphoribosyl)-5-amino-4-imidazolecarboxamide <=> Tetrahydrofolate + 1-(5'-Phosphoribosyl)-5-formamido-4-imidazolecarboxamide (R04560, EC 2.1.2.3). Catalysed by phosphoribosylaminoimidazolecarboxamide formyltransferase / IMP cyclohydrolase: Thicy_0391.
- 5'-Phosphoribosylglycinamide <=> 5'-Phosphoribosyl-N-formylglycinamide. Formate + ATP + 5'-Phosphoribosylglycinamide <=> ADP + Orthophosphate + 5'-Phosphoribosyl-N-formylglycinamide (R06974, EC 6.3.1.21). Catalysed by phosphoribosylglycinamide formyltransferase 2: Thicy_0012.
- 2-Octaprenyl-6-methoxy-1,4-benzoquinone <=> 2-Octaprenyl-3-methyl-6-methoxy-1,4-benzoquinone. 2-Octaprenyl-6-methoxy-1,4-benzoquinone + S-Adenosyl-L-methionine <=> 2-Octaprenyl-3-methyl-6-methoxy-1,4-benzoquinone + S-Adenosyl-L-homocysteine (R04990). Catalysed by demethylmenaquinone methyltransferase / 2-methoxy-6-polyprenyl-1,4-benzoquinol methylase: Thicy_0365.
- 2-Octaprenyl-3-methyl-5-hydroxy-6-methoxy-1,4-benzoquinone <=> Ubiquinone-8. 2-Octaprenyl-3-methyl-5-hydroxy-6-methoxy-1,4-benzoquinone + S-Adenosyl-L-methionine <=> Ubiquinone-8 + S-Adenosyl-L-homocysteine (R05614, EC 2.1.1.64). Catalysed by 2-polyprenyl-6-hydroxyphenyl methylase / 3-demethylubiquinone-9 3-methyltransferase: Thicy_0821.
- UDP-glucose <=> D-Glucose 1-phosphate. UTP + D-Glucose 1-phosphate <=> Diphosphate + UDP-glucose (R00289, EC 2.7.7.9). Catalysed by UTP--glucose-1-phosphate uridylyltransferase: Thicy_0222.
- D-Fructose <=> D-Fructose 6-phosphate. ATP + D-Fructose <=> ADP + D-Fructose 6-phosphate (R00760, EC 2.7.1.4). Catalysed by fructokinase: Thicy_1049.
- Prephytoene diphosphate <=> all-trans-Phytoene + Diphosphate (R07270, EC 2.5.1.32). Catalysed by 15-cis-phytoene synthase: Thicy_1506.
- Enzyme N6-(dihydrolipoyl)lysine + NAD+ <=> Enzyme N6-(lipoyl)lysine + NADH + H+ (R07618, EC 1.8.1.4). Catalysed by dihydrolipoyl dehydrogenase: Thicy_0701, Thicy_1236.

## Other genes on the map
- Thicy_1146: Phosphate acyltransferase [K03621; EC 2.3.1.274]

## Modules complete in this genome
- Valine/isoleucine biosynthesis, pyruvate => valine / 2-oxobutanoate => isoleucine (M00019)
- Shikimate pathway, phosphoenolpyruvate + erythrose-4P => chorismate (M00022)
- Tryptophan biosynthesis, chorismate => tryptophan (M00023)
- C10-C20 isoprenoid biosynthesis, bacteria (M00364)
- Histidine biosynthesis, PRPP => histidine (M00026)
- Threonine biosynthesis, aspartate => homoserine => threonine (M00018)
- Heme biosynthesis, plants and bacteria, glutamate => heme (M00121)
- Lycopene biosynthesis, geranylgeranyl-PP => lycopene (M00097)
- Leucine biosynthesis, 2-oxoisovalerate => 2-oxoisocaproate (M00432)
- Siroheme biosynthesis, glutamyl-tRNA => siroheme (M00846)

## Related pathways
- Glycolysis / Gluconeogenesis; Citrate cycle (TCA cycle); Pentose phosphate pathway; Ubiquinone and other terpenoid-quinone biosynthesis; Arginine biosynthesis; Purine metabolism; Alanine, aspartate and glutamate metabolism; Glycine, serine and threonine metabolism; Monobactam biosynthesis; Cysteine and methionine metabolism; Valine, leucine and isoleucine degradation; Valine, leucine and isoleucine biosynthesis; Lysine biosynthesis; Carbapenem biosynthesis; Histidine metabolism; Tryptophan metabolism; Phenylalanine, tyrosine and tryptophan biosynthesis; Novobiocin biosynthesis; Cyanoamino acid metabolism; Starch and sucrose metabolism; Streptomycin biosynthesis; Polyketide sugar unit biosynthesis; Glycerophospholipid metabolism; Glyoxylate and dicarboxylate metabolism; Butanoate metabolism; Riboflavin metabolism; Pantothenate and CoA biosynthesis; Porphyrin metabolism; Terpenoid backbone biosynthesis; Carotenoid biosynthesis; Biosynthesis of various plant secondary metabolites
